Lipopolysaccharide biosynthesis in an organism or community that the file does not name
Subsystem of panLactobacillus_jensenii (korem-lab/pymgpipe), a genome-scale metabolic model of an organism or community that the file does not name. It holds 3 reactions.

reaction | equation | compartment | EC | gene rule | PMID
GLCTR4r: Glucosyltransferase IV, reversible | phosphate + Sucrose <=> D-Fructose + D-Glucose 1-phosphate | cytosol | - | - | -
KDOCT2: 3-deoxy-manno-octulosonate cytidylyltransferase | CTP + 3-Deoxy-D-manno-2-octulosonate => CMP-3-deoxy-D-manno-octulosonate + Diphosphate | cytosol | 2.7.7.38 | - | -
TDPDRRr: dTDP-4-dehydrorhamnose reductase, reversible | dTDP-4-dehydro-6-deoxy-L-mannose(2-) + H+ + NADPH <=> dTDP-L-rhamnose + NADP+ | cytosol | - | - | -